Sphingolipid metabolism in Streptococcus mutans TCI 234
Subsystem of AGORA2 Streptococcus mutans TCI 234, a genome-scale metabolic model of Streptococcus mutans TCI 234, version 2.01. It holds 3 reactions and 1 gene.

1. N-Acetyl-D-galactosaminyl-(N-acetylneuraminyl)-D-galactosyl-D-glucosylceramide Hydrolase (AGAGGCERH)
   N-Acetyl-D-galactosaminyl-1,4-beta-N-acetylneuraminyl-2,3-alpha-D- galactosyl-1,4-beta-D-glucosylceramide + H2O <-> N-acetylneuraminate + GA2  (cytosol)
   Genes: KAI_RS0104305

2. (N-Acetylneuraminyl)-D-galactosyl-D-glucosylceramide hydrolase (DGALGCH)
   beta-D-Galactosyl-1,4-beta-D-glucosylceramide + N-acetylneuraminate <-> alpha-N-acetylneuraminosyl-(2->3)-beta-D-galactosyl-(1->4)-beta-D-glucosylceramide(1-) + H2O  (cytosol)
   Genes: KAI_RS0104305

3. Sialidase, Cytosol (Neu2) (NEU21)
   N-acetylneuraminosyl-D-galactosyl-N-acetyl-D-galactosaminyl-(N-acetylneuraminosyl)-D-galactosyl-D-glucosylceramide dianion + H2O -> N-acetylneuraminate + ganglioside GM1  (cytosol)
   Genes: KAI_RS0104305